Biosynthesis of nucleotide sugars - Phytobacter diazotrophicus
KEGG pathway pdz01250
Organism: Phytobacter diazotrophicus (Prokaryotes > Bacteria > Enterobacteria > Phytobacter)
Genes are placed on KEGG's reference pathway by orthology. The organism may not use every step.
Class: Pathway map

UDP-MurNAc biosynthesis, Fru-6P => UDP-MurNAc (module M00995, complete in this genome):
Step 1: D-Fructose 6-phosphate => D-Glucosamine 6-phosphate. L-Glutamine + D-Fructose 6-phosphate <=> L-Glutamate + D-Glucosamine 6-phosphate (R00768, EC 2.6.1.16). Catalysed by glutamine---fructose-6-phosphate transaminase (isomerizing): glmS (HHA33_02165).
Step 2: D-Glucosamine 6-phosphate => alpha-D-Glucosamine 1-phosphate. alpha-D-Glucosamine 1-phosphate <=> D-Glucosamine 6-phosphate (R02060, EC 5.4.2.10). Catalysed by phosphoglucosamine mutase: glmM (HHA33_05225).
Step 3: alpha-D-Glucosamine 1-phosphate => N-Acetyl-alpha-D-glucosamine 1-phosphate. Acetyl-CoA + alpha-D-Glucosamine 1-phosphate <=> CoA + N-Acetyl-alpha-D-glucosamine 1-phosphate (R05332, EC 2.3.1.157). Catalysed by bifunctional UDP-N-acetylglucosamine pyrophosphorylase / glucosamine-1-phosphate N-acetyltransferase: glmU (HHA33_02160).
Step 4: N-Acetyl-alpha-D-glucosamine 1-phosphate => UDP-N-acetyl-alpha-D-glucosamine. UTP + N-Acetyl-alpha-D-glucosamine 1-phosphate <=> Diphosphate + UDP-N-acetyl-alpha-D-glucosamine (R00416, EC 2.7.7.23). Catalysed by bifunctional UDP-N-acetylglucosamine pyrophosphorylase / glucosamine-1-phosphate N-acetyltransferase: glmU.
Step 5: UDP-N-acetyl-alpha-D-glucosamine => UDP-N-acetyl-3-(1-carboxyvinyl)-D-glucosamine. Phosphoenolpyruvate + UDP-N-acetyl-alpha-D-glucosamine <=> UDP-N-acetyl-3-(1-carboxyvinyl)-D-glucosamine + Orthophosphate (R00660, EC 2.5.1.7). Catalysed by UDP-N-acetylglucosamine 1-carboxyvinyltransferase: murA (HHA33_05160).
Step 6: UDP-N-acetyl-3-(1-carboxyvinyl)-D-glucosamine => UDP-N-acetylmuramate. UDP-N-acetylmuramate + NAD+ <=> UDP-N-acetyl-3-(1-carboxyvinyl)-D-glucosamine + NADH + H+ (R03191, EC 1.3.1.98). Catalysed by UDP-N-acetylmuramate dehydrogenase: murB (HHA33_00910). Alternatively: UDP-N-acetylmuramate + NADP+ <=> UDP-N-acetyl-3-(1-carboxyvinyl)-D-glucosamine + NADPH + H+ (R03192, EC 1.3.1.98). Catalysed by UDP-N-acetylmuramate dehydrogenase: murB.

ADP-LDmanHep biosynthesis, sedoheptulose-7P => ADP-LDmanHep (module M00064, complete in this genome):
Step 1: Sedoheptulose 7-phosphate <=> D-glycero-beta-D-manno-Heptose 7-phosphate (R05645, EC 5.3.1.28). Catalysed by D-sedoheptulose 7-phosphate isomerase: lpcA (HHA33_23020).
Step 2: D-glycero-beta-D-manno-Heptose 7-phosphate => D-glycero-beta-D-manno-Heptose 1,7-bisphosphate. ATP + D-glycero-beta-D-manno-Heptose 7-phosphate <=> ADP + D-glycero-beta-D-manno-Heptose 1,7-bisphosphate (R05646, EC 2.7.1.167). Catalysed by D-beta-D-heptose 7-phosphate kinase / D-beta-D-heptose 1-phosphate adenosyltransferase: hldE (HHA33_05955).
Step 3: D-glycero-beta-D-manno-Heptose 1,7-bisphosphate => D-glycero-beta-D-manno-Heptose 1-phosphate. D-glycero-beta-D-manno-Heptose 1,7-bisphosphate + H2O <=> D-glycero-beta-D-manno-Heptose 1-phosphate + Orthophosphate (R05647, EC 3.1.3.82). Catalysed by D-glycero-D-manno-heptose 1,7-bisphosphate phosphatase: gmhB (HHA33_23315).
Step 4: D-glycero-beta-D-manno-Heptose 1-phosphate => ADP-D-glycero-beta-D-manno-heptose. ATP + D-glycero-beta-D-manno-Heptose 1-phosphate <=> Diphosphate + ADP-D-glycero-beta-D-manno-heptose (R05644, EC 2.7.7.70). Catalysed by D-beta-D-heptose 7-phosphate kinase / D-beta-D-heptose 1-phosphate adenosyltransferase: hldE.
Step 5: ADP-D-glycero-beta-D-manno-heptose <=> ADP-L-glycero-beta-D-manno-heptose (R05176, EC 5.1.3.20). Catalysed by ADP-L-glycero-D-manno-heptose 6-epimerase: rfaD (HHA33_02835).

CMP-KDO biosynthesis, ribulose-5P => CMP-KDO (module M00063, complete in this genome):
Step 1: D-Ribulose 5-phosphate => D-Arabinose 5-phosphate. D-Arabinose 5-phosphate <=> D-Ribulose 5-phosphate (R01530, EC 5.3.1.13). Catalysed by arabinose-5-phosphate isomerase: kdsD (HHA33_05120).
Step 2: D-Arabinose 5-phosphate => 3-Deoxy-D-manno-octulosonate 8-phosphate. 3-Deoxy-D-manno-octulosonate 8-phosphate + Orthophosphate <=> Phosphoenolpyruvate + D-Arabinose 5-phosphate + H2O (R03254, EC 2.5.1.55). Catalysed by 2-dehydro-3-deoxyphosphooctonate aldolase (KDO 8-P synthase): kdsA (HHA33_16420).
Step 3: 3-Deoxy-D-manno-octulosonate 8-phosphate => 3-Deoxy-D-manno-octulosonate. 3-Deoxy-D-manno-octulosonate 8-phosphate + H2O <=> 3-Deoxy-D-manno-octulosonate + Orthophosphate (R03350, EC 3.1.3.45). Catalysed by 3-deoxy-D-manno-octulosonate 8-phosphate phosphatase (KDO 8-P phosphatase): kdsC (HHA33_05115).
Step 4: 3-Deoxy-D-manno-octulosonate => CMP-3-deoxy-D-manno-octulosonate. CTP + 3-Deoxy-D-manno-octulosonate <=> Diphosphate + CMP-3-deoxy-D-manno-octulosonate (R03351, EC 2.7.7.38). Catalysed by 3-deoxy-manno-octulosonate cytidylyltransferase (CMP-KDO synthetase): kdsB (HHA33_19045).

Und-P-alpha-L-Ara4N biosynthesis, UDP-Glc => UDP-L-Ara4FN => Und-P-alpha-L-Ara4N (module M00761, complete in this genome):
Step 1: UDP-glucose => UDP-glucuronate. UDP-glucose + H2O + 2 NAD+ <=> UDP-glucuronate + 2 NADH + 2 H+ (R00286, EC 1.1.1.22). Catalysed by UDPglucose 6-dehydrogenase: ugd (HHA33_11075).
Step 2: UDP-glucuronate => UDP-L-Ara4O. UDP-glucuronate + NAD+ <=> UDP-L-Ara4O + CO2 + NADH + H+ (R07658, EC 1.1.1.305). Catalysed by UDP-4-amino-4-deoxy-L-arabinose formyltransferase / UDP-glucuronic acid dehydrogenase (UDP-4-keto-hexauronic acid decarboxylating): arnA (HHA33_21215).
Step 3: UDP-L-Ara4O => UDP-L-Ara4N. UDP-L-Ara4O + L-Glutamate <=> UDP-L-Ara4N + 2-Oxoglutarate (R07659, EC 2.6.1.87). Catalysed by UDP-4-amino-4-deoxy-L-arabinose-oxoglutarate aminotransferase: arnB (HHA33_21205).
Step 4: UDP-L-Ara4N => UDP-L-Ara4FN. 10-Formyltetrahydrofolate + UDP-L-Ara4N <=> Tetrahydrofolate + UDP-L-Ara4FN (R07660, EC 2.1.2.13). Catalysed by UDP-4-amino-4-deoxy-L-arabinose formyltransferase / UDP-glucuronic acid dehydrogenase (UDP-4-keto-hexauronic acid decarboxylating): arnA.
Step 5: UDP-L-Ara4FN => Undecaprenyl phosphate alpha-L-Ara4FN. UDP-L-Ara4FN + di-trans,poly-cis-Undecaprenyl phosphate <=> Undecaprenyl phosphate alpha-L-Ara4FN + UDP (R07661, EC 2.4.2.53). Catalysed by undecaprenyl-phosphate 4-deoxy-4-formamido-L-arabinose transferase: arnC (HHA33_21210).
Step 6: Undecaprenyl phosphate alpha-L-Ara4FN => Undecaprenyl phosphate alpha-L-Ara4N. Undecaprenyl phosphate alpha-L-Ara4FN + H2O <=> Undecaprenyl phosphate alpha-L-Ara4N + Formate (R07662, EC 3.5.1.-). Catalysed by undecaprenyl phosphate-alpha-L-ara4FN deformylase: HHA33_21220.

dTDP-L-Rha biosynthesis, Glc-1P => dTDP-L-Rha (module M00793, complete in this genome):
Step 1: D-Glucose 1-phosphate => dTDP-glucose. dTTP + D-Glucose 1-phosphate <=> Diphosphate + dTDP-glucose (R02328, EC 2.7.7.24). Catalysed by glucose-1-phosphate thymidylyltransferase: rfbA (HHA33_11020).
Step 2: dTDP-glucose => dTDP-4-oxo-6-deoxy-D-glucose. dTDP-glucose <=> dTDP-4-oxo-6-deoxy-D-glucose + H2O (R06513, EC 4.2.1.46). Catalysed by dTDP-glucose 4,6-dehydratase: rfbB (HHA33_11015).
Step 3: dTDP-4-oxo-6-deoxy-D-glucose <=> dTDP-4-dehydro-beta-L-rhamnose (R06514, EC 5.1.3.13). Catalysed by dTDP-4-dehydrorhamnose 3,5-epimerase: rfbC (HHA33_11035).
Step 4: dTDP-4-dehydro-beta-L-rhamnose => dTDP-L-rhamnose. dTDP-L-rhamnose + NADP+ <=> dTDP-4-dehydro-beta-L-rhamnose + NADPH + H+ (R02777, EC 1.1.1.133). Catalysed by dTDP-4-dehydrorhamnose reductase: rfbD (HHA33_11025).

dTDP-D-Fuc4NAc biosynthesis, Glc-1P => dTDP-D-Fuc4NAc (module M01025, complete in this genome):
Step 1: D-Glucose 1-phosphate => dTDP-glucose. Reaction R02328 (rfbA), as in step 1 of module M00793.
Step 2: dTDP-glucose => dTDP-4-oxo-6-deoxy-D-glucose. Reaction R06513 (rfbB), as in step 2 of module M00793.
Step 3: dTDP-4-oxo-6-deoxy-D-glucose => dTDP-4-amino-4,6-dideoxy-D-galactose. dTDP-4-amino-4,6-dideoxy-D-galactose + 2-Oxoglutarate <=> dTDP-4-oxo-6-deoxy-D-glucose + L-Glutamate (R04438, EC 2.6.1.59). Catalysed by dTDP-4-amino-4,6-dideoxygalactose transaminase: rffA (HHA33_01235).
Step 4: dTDP-4-amino-4,6-dideoxy-D-galactose => dTDP-4-acetamido-4,6-dideoxy-alpha-D-galactose. Acetyl-CoA + dTDP-4-amino-4,6-dideoxy-D-galactose <=> CoA + dTDP-4-acetamido-4,6-dideoxy-alpha-D-galactose (R10142, EC 2.3.1.210). Catalysed by dTDP-4-amino-4,6-dideoxy-D-galactose acyltransferase: rffC (HHA33_01240).

UDP-Glc biosynthesis, Glc => UDP-Glc (module M00549, complete in this genome):
Step 1: alpha-D-Glucose => alpha-D-Glucose 6-phosphate. ATP + alpha-D-Glucose <=> ADP + alpha-D-Glucose 6-phosphate (R01786, EC 2.7.1.2). Catalysed by glucokinase: glk (HHA33_09410).
Step 2: alpha-D-Glucose 6-phosphate => D-Glucose 1-phosphate. D-Glucose 1-phosphate <=> alpha-D-Glucose 6-phosphate (R00959, EC 5.4.2.2). Catalysed by phosphoglucomutase: pgm (HHA33_20245).
Step 3: D-Glucose 1-phosphate => UDP-glucose. UTP + D-Glucose 1-phosphate <=> Diphosphate + UDP-glucose (R00289, EC 2.7.7.9). Catalysed by UTP--glucose-1-phosphate uridylyltransferase: galU (HHA33_06985), galF (HHA33_11010), galU (HHA33_16250).

GDP-Man biosynthesis, Fru-6P => GDP-Man (module M01000, complete in this genome):
Step 1: D-Fructose 6-phosphate <=> D-Mannose 6-phosphate. D-Mannose 6-phosphate <=> D-Fructose 6-phosphate (R00772, EC 5.3.1.8). Catalysed by mannose-6-phosphate isomerase: manA (HHA33_09580), manA (HHA33_13320).
Step 2: D-Mannose 6-phosphate <=> D-Mannose 1-phosphate (R01818, EC 5.4.2.8). Catalysed by phosphomannomutase: cpsG (HHA33_10980).
Step 3: D-Mannose 1-phosphate => GDP-mannose. GTP + D-Mannose 1-phosphate <=> Diphosphate + GDP-mannose (R00885, EC 2.7.7.13). Catalysed by mannose-1-phosphate guanylyltransferase: cpsB (HHA33_10975).

UDP-Gal biosynthesis, Gal => UDP-Gal (module M00554, complete in this genome):
Step 1: alpha-D-Galactose => alpha-D-Galactose 1-phosphate. ATP + alpha-D-Galactose <=> ADP + alpha-D-Galactose 1-phosphate (R01092, EC 2.7.1.6). Catalysed by galactokinase: galK (HHA33_13725), galK (HHA33_19995).
Step 2: alpha-D-Galactose 1-phosphate => UDP-alpha-D-galactose. UDP-glucose + alpha-D-Galactose 1-phosphate <=> D-Glucose 1-phosphate + UDP-alpha-D-galactose (R00955, EC 2.7.7.12). Catalysed by UDPglucose--hexose-1-phosphate uridylyltransferase: galT (HHA33_13730), galT (HHA33_19990).

GDP-L-Fuc biosynthesis, GDP-Man => GDP-L-Fuc (module M01016, complete in this genome):
Step 1: GDP-mannose => GDP-4-dehydro-6-deoxy-D-mannose. GDP-mannose <=> GDP-4-dehydro-6-deoxy-D-mannose + H2O (R00888, EC 4.2.1.47). Catalysed by GDPmannose 4,6-dehydratase: gmd (HHA33_10955).
Step 2: GDP-4-dehydro-6-deoxy-D-mannose => GDP-L-fucose. GDP-L-fucose + NADP+ <=> GDP-4-dehydro-6-deoxy-D-mannose + NADPH + H+ (R05692, EC 1.1.1.271). Catalysed by GDP-L-fucose synthase: HHA33_10960.

UDP-ManNAcA biosynthesis, UDP-GlcNAc => UDP-ManNAcA (module M01014, complete in this genome):
Step 1: UDP-N-acetyl-alpha-D-glucosamine <=> UDP-N-acetyl-D-mannosamine (R00420, EC 5.1.3.14). Catalysed by UDP-N-acetylglucosamine 2-epimerase (non-hydrolysing): wecB (HHA33_01250).
Step 2: UDP-N-acetyl-D-mannosamine => UDP-N-acetyl-D-mannosaminouronate. UDP-N-acetyl-D-mannosamine + 2 NAD+ + H2O <=> UDP-N-acetyl-D-mannosaminouronate + 2 NADH + 2 H+ (R03317, EC 1.1.1.336). Catalysed by UDP-N-acetyl-D-mannosaminuronic acid dehydrogenase: wecC (HHA33_01245).

GDP-DDmanHep biosynthesis, sedoheptulose-7P => GDP-DDmanHep (module M01028, partly present):
Step 1: Sedoheptulose 7-phosphate <=> D-glycero-alpha-D-manno-Heptose 7-phosphate (R09769, EC 5.3.1.28). Catalysed by D-sedoheptulose 7-phosphate isomerase: lpcA.
Step 2: D-glycero-alpha-D-manno-Heptose 7-phosphate => D-glycero-alpha-D-manno-Heptose 1,7-bisphosphate. Reaction R09770. No gene is listed for this step.
Step 3: D-glycero-alpha-D-manno-Heptose 1,7-bisphosphate => D-glycero-alpha-D-manno-Heptose 1-phosphate. D-glycero-alpha-D-manno-Heptose 1,7-bisphosphate + H2O <=> D-glycero-alpha-D-manno-Heptose 1-phosphate + Orthophosphate (R09771, EC 3.1.3.83). Catalysed by D-glycero-D-manno-heptose 1,7-bisphosphate phosphatase: gmhB.
Step 4: D-glycero-alpha-D-manno-Heptose 1-phosphate => GDP-D-glycero-alpha-D-manno-heptose. Reaction R09772. No gene is listed for this step.

Further reactions:
dTDP-4-oxo-6-deoxy-D-glucose => dTDP-4-amino-4,6-dideoxy-D-glucose. dTDP-4-amino-4,6-dideoxy-D-glucose + 2-Oxoglutarate <=> dTDP-4-oxo-6-deoxy-D-glucose + L-Glutamate (R02773, EC 2.6.1.33). Catalysed by dTDP-4-amino-4,6-dideoxy-D-glucose transaminase: HHA33_11055.
1,6-Anhydro-N-acetyl-beta-muramate => N-Acetylmuramic acid 6-phosphate. ATP + 1,6-Anhydro-N-acetyl-beta-muramate + H2O <=> ADP + N-Acetylmuramic acid 6-phosphate (R12755, EC 2.7.1.170). Catalysed by anhydro-N-acetylmuramic acid kinase: anmK (HHA33_13215).
UDP-glucuronate <=> UDP-D-galacturonate (R01385, EC 5.1.3.6). Catalysed by UDP-glucuronate 4-epimerase: HHA33_11080.
UDP-glucose <=> UDP-alpha-D-galactose (R00291, EC 5.1.3.2). Catalysed by UDP-glucose 4-epimerase: galE (HHA33_19985).
D-Glucose 1-phosphate => ADP-glucose. ATP + D-Glucose 1-phosphate <=> Diphosphate + ADP-glucose (R00948, EC 2.7.7.27). Catalysed by glucose-1-phosphate adenylyltransferase: glgC (HHA33_04055).
alpha-D-Glucose 6-phosphate <=> D-Fructose 6-phosphate (R13199, EC 5.3.1.9). Catalysed by glucose-6-phosphate isomerase: pgi (HHA33_00550).
D-Fructose => D-Fructose 6-phosphate. ATP + D-Fructose <=> ADP + D-Fructose 6-phosphate (R00760, EC 2.7.1.4). Catalysed by fructokinase: HHA33_02660, HHA33_06250, HHA33_09540, mak (HHA33_22405).

Modules complete in this genome:
CMP-KDO biosynthesis, ribulose-5P => CMP-KDO (M00063)
ADP-LDmanHep biosynthesis, sedoheptulose-7P => ADP-LDmanHep (M00064)
UDP-Glc biosynthesis, Glc => UDP-Glc (M00549)
Und-P-alpha-L-Ara4N biosynthesis, UDP-Glc => UDP-L-Ara4FN => Und-P-alpha-L-Ara4N (M00761)
UDP-Gal biosynthesis, Gal => UDP-Gal (M00554)
dTDP-L-Rha biosynthesis, Glc-1P => dTDP-L-Rha (M00793)
UDP-GlcNAc biosynthesis, prokaryotes, Fru-6P => UDP-GlcNAc (M00909)
UDP-MurNAc biosynthesis, Fru-6P => UDP-MurNAc (M00995)
GDP-L-Fuc biosynthesis, GDP-Man => GDP-L-Fuc (M01016)
UDP-GlcA/GalA biosynthesis, UDP-Glc => UDP-GlcA => UDP-GalA (M00999)
UDP-ManNAcA biosynthesis, UDP-GlcNAc => UDP-ManNAcA (M01014)
dTDP-D-Fuc4NAc biosynthesis, Glc-1P => dTDP-D-Fuc4NAc (M01025)
GDP-Man biosynthesis, Fru-6P => GDP-Man (M01000)
